Pathway: Quorum sensing - Helicobacter pylori P12
KEGG pathway hpp02024
Organism: Helicobacter pylori P12 (Prokaryotes > Bacteria > Campylobacterota > Helicobacter)
Derived from the reference map by orthology, which does not show that the pathway is active here.
Class: Cellular Processes > Cellular community - prokaryotes

Interactions and regulation (reference wiring, genes placed by orthology)
  Key: -> activation, -| inhibition, => induced expression, =| repressed expression, --- binding, -+- dissociation, ..> indirect effect, -/- lost interaction, ... state change.
  HPP12_0107 [luxS] is linked to R-THMF (relation type not given)

Genes
  HPP12_0107: autoinducer-2 synthase [K07173; EC 4.4.1.21]
  trpE (HPP12_1248): anthranilate synthase component I [K01657; EC 4.1.3.27]
  trpG (HPP12_1247): anthranilate synthase component II [K01658; EC 4.1.3.27]
  HPP12_0132: tyrosine-regulated 3-deoxy-D-arabino-heptulosonate 7-phosphate synthase (DAHP synthase) [K01626; EC 2.5.1.54]
  ribA (HPP12_0808): GTP-cyclohydrolase II [K01497; EC 3.5.4.25]
  HPP12_1483: riboflavin biosynthesis protein [K11752; EC 3.5.4.26, 1.1.1.193]
  yidC (HPP12_1427): inner membrane protein translocase component [K03217]
  secE (HPP12_1169): preprotein translocase subunit SecE [K03073]
  secG (HPP12_1221): preprotein translocase subunit SecG [K03075]
  secY (HPP12_1265): preprotein translocase SecY subunit [K03076]
  yajC (HPP12_1533): preprotein translocase YajC subunit [K03210]
  secA (HPP12_0794): preprotein translocase SecA subunit [K03070; EC 7.4.2.8]
  ftsY (HPP12_0773): cell division protein FtsY [K03110]
  ffh (HPP12_1118): signal recognition particle protein [K03106; EC 3.6.5.4]
